Pathway: Biosynthesis of secondary metabolites - Acropora digitifera (stony coral) (part 1 of 2)
KEGG pathway adf01110
Organism: Acropora digitifera (stony coral) (Eukaryotes > Animals > other Eumetazoa > Cnidarians)
Genes are placed on KEGG's reference pathway by orthology. The organism may not use every step.
Class: Pathway map

Heme biosynthesis, animals and fungi, glycine => heme (module M00868, complete in this genome):
Step 1: Glycine <=> 5-Aminolevulinate. Succinyl-CoA + Glycine <=> 5-Aminolevulinate + CoA + CO2 (R00830, EC 2.3.1.37). Catalysed by 5-aminolevulinate synthase: 107350246.
Step 2: 5-Aminolevulinate <=> Porphobilinogen. 2 5-Aminolevulinate <=> Porphobilinogen + 2 H2O (R00036, EC 4.2.1.24). Catalysed by porphobilinogen synthase: 107326990.
Step 3: Porphobilinogen <=> Hydroxymethylbilane. 4 Porphobilinogen + H2O <=> Hydroxymethylbilane + 4 Ammonia (R00084, EC 2.5.1.61). Catalysed by hydroxymethylbilane synthase: 107347570.
Step 4: Hydroxymethylbilane <=> Uroporphyrinogen III. Hydroxymethylbilane <=> Uroporphyrinogen III + H2O (R03165, EC 4.2.1.75). Catalysed by uroporphyrinogen-III synthase: 107350415, 107353475.
Step 5: Uroporphyrinogen III <=> Coproporphyrinogen III. Uroporphyrinogen III <=> Coproporphyrinogen III + 4 CO2 (R03197, EC 4.1.1.37). Catalysed by uroporphyrinogen decarboxylase: 107353635, 107354830.
Step 6: Coproporphyrinogen III <=> Protoporphyrinogen IX. Coproporphyrinogen III + Oxygen <=> Protoporphyrinogen IX + 2 CO2 + 2 H2O (R03220, EC 1.3.3.3). Catalysed by coproporphyrinogen III oxidase: 107335326.
Step 7: Protoporphyrinogen IX <=> Protoporphyrin. Protoporphyrinogen IX + 3 Oxygen <=> Protoporphyrin + 3 Hydrogen peroxide (R03222, EC 1.3.3.4). Catalysed by protoporphyrinogen/coproporphyrinogen III oxidase: 107328599.
Step 8: Protoporphyrin <=> Heme. Protoporphyrin + Fe2+ <=> Heme + 2 H+ (R00310, EC 4.98.1.1). Catalysed by protoporphyrin/coproporphyrin ferrochelatase: 107339002, 107339344.

C5 isoprenoid biosynthesis, mevalonate pathway (module M00095, complete in this genome):
Step 1: Acetyl-CoA <=> Acetoacetyl-CoA. 2 Acetyl-CoA <=> CoA + Acetoacetyl-CoA (R00238, EC 2.3.1.16, 2.3.1.9). Catalysed by acetyl-CoA C-acetyltransferase: 107343005, 107355575; acetyl-CoA acyltransferase 2: 107333787; acetyl-CoA acyltransferase: 107336005.
Step 2: Acetoacetyl-CoA + Acetyl-CoA <=> (S)-3-Hydroxy-3-methylglutaryl-CoA. (S)-3-Hydroxy-3-methylglutaryl-CoA + CoA <=> Acetyl-CoA + H2O + Acetoacetyl-CoA (R01978, EC 2.3.3.10). Catalysed by hydroxymethylglutaryl-CoA synthase: 107327527.
Step 3: (S)-3-Hydroxy-3-methylglutaryl-CoA <=> (R)-Mevalonate. (R)-Mevalonate + CoA + 2 NADP+ <=> (S)-3-Hydroxy-3-methylglutaryl-CoA + 2 NADPH + 2 H+ (R02082, EC 1.1.1.34). Catalysed by hydroxymethylglutaryl-CoA reductase (NADPH): 107344111.
Step 4: (R)-Mevalonate <=> (R)-5-Phosphomevalonate. ATP + (R)-Mevalonate <=> ADP + (R)-5-Phosphomevalonate (R02245, EC 2.7.1.36). Catalysed by mevalonate kinase: 107357414.
Step 5: (R)-5-Phosphomevalonate <=> (R)-5-Diphosphomevalonate. ATP + (R)-5-Phosphomevalonate <=> ADP + (R)-5-Diphosphomevalonate (R03245, EC 2.7.4.2). Catalysed by phosphomevalonate kinase: 107337693.
Step 6: (R)-5-Diphosphomevalonate <=> Isopentenyl diphosphate. ATP + (R)-5-Diphosphomevalonate <=> ADP + Orthophosphate + Isopentenyl diphosphate + CO2 (R01121, EC 4.1.1.33). Catalysed by diphosphomevalonate decarboxylase: 107345731, 107356952.
Step 7: Isopentenyl diphosphate <=> Dimethylallyl diphosphate (R01123, EC 5.3.3.2). Catalysed by isopentenyl-diphosphate Delta-isomerase: 107345157.

C10-C20 isoprenoid biosynthesis, non-plant eukaryotes (module M00367, complete in this genome):
Step 1: Dimethylallyl diphosphate + Isopentenyl diphosphate <=> Geranyl diphosphate. Dimethylallyl diphosphate + Isopentenyl diphosphate <=> Diphosphate + Geranyl diphosphate (R01658, EC 2.5.1.1). Catalysed by farnesyl diphosphate synthase: 107344174; geranylgeranyl diphosphate synthase, type III: 107329885.
Step 2: Geranyl diphosphate + Isopentenyl diphosphate <=> trans,trans-Farnesyl diphosphate. Geranyl diphosphate + Isopentenyl diphosphate <=> Diphosphate + trans,trans-Farnesyl diphosphate (R02003, EC 2.5.1.10). Catalysed by farnesyl diphosphate synthase: 107344174; geranylgeranyl diphosphate synthase, type III: 107329885.
Step 3: trans,trans-Farnesyl diphosphate + Isopentenyl diphosphate <=> Geranylgeranyl diphosphate. trans,trans-Farnesyl diphosphate + Isopentenyl diphosphate <=> Diphosphate + Geranylgeranyl diphosphate (R02061, EC 2.5.1.29). Catalysed by geranylgeranyl diphosphate synthase, type III: 107329885.

Photorespiration (module M00532, partly present):
Step 1: D-Ribulose 1,5-bisphosphate <=> 2-Phosphoglycolate + 3-Phospho-D-glycerate. Reaction R03140. No gene is listed for this step.
Step 2: 2-Phosphoglycolate <=> Glycolate. 2-Phosphoglycolate + H2O <=> Glycolate + Orthophosphate (R01334, EC 3.1.3.18). Catalysed by phosphoglycolate phosphatase: 107338836, 107338844.
Step 3: Glycolate + Oxygen <=> Glyoxylate + Hydrogen peroxide. Reaction R00475. No gene is listed for this step.
Step 4: Hydrogen peroxide <=> Oxygen. 2 Hydrogen peroxide <=> Oxygen + 2 H2O (R00009, EC 1.11.1.6). Catalysed by catalase: 107328083, 107343403, 107343425.
Step 5: From the product of step 3: Glyoxylate + L-Glutamate <=> 2-Oxoglutarate + Glycine. Glycine + 2-Oxoglutarate <=> Glyoxylate + L-Glutamate (R00372, EC 2.6.1.44). Catalysed by alanine-glyoxylate transaminase / (R)-3-amino-2-methylpropionate-pyruvate transaminase: 107345591, 107346230; alanine-glyoxylate transaminase / serine-glyoxylate transaminase / serine-pyruvate transaminase: 107350955.
* Alternative to step 5: Glyoxylate => Glycine. L-Alanine + Glyoxylate <=> Pyruvate + Glycine (R00369, EC 2.6.1.44). Catalysed by alanine-glyoxylate transaminase / (R)-3-amino-2-methylpropionate-pyruvate transaminase: 107345591, 107346230; alanine-glyoxylate transaminase / serine-glyoxylate transaminase / serine-pyruvate transaminase: 107350955.
Step 6: Glycine <=> L-Serine. 5,10-Methylenetetrahydrofolate + Glycine + H2O <=> Tetrahydrofolate + L-Serine (R00945, EC 2.1.2.1). Catalysed by glycine hydroxymethyltransferase: 107336012, 107345628.
Step 7: L-Serine + Glyoxylate <=> Hydroxypyruvate + Glycine (R00588, EC 2.6.1.45). Catalysed by alanine-glyoxylate transaminase / serine-glyoxylate transaminase / serine-pyruvate transaminase: 107350955.
Step 8: Hydroxypyruvate <=> D-Glycerate. D-Glycerate + NAD+ <=> Hydroxypyruvate + NADH + H+ (R01388, EC 1.1.1.81). Catalysed by glyoxylate/hydroxypyruvate reductase: 107340311, 107347562. Alternatively: D-Glycerate + NADP+ <=> Hydroxypyruvate + NADPH + H+ (R01392, EC 1.1.1.79, 1.1.1.81). Catalysed by glyoxylate/hydroxypyruvate reductase: 107340311, 107347562.
Step 9: D-Glycerate <=> 3-Phospho-D-glycerate. Reaction R01514. No gene is listed for this step.
Step 10: From the product of step 7: Glycine <=> Ammonia. Glycine + Tetrahydrofolate + NAD+ <=> 5,10-Methylenetetrahydrofolate + Ammonia + CO2 + NADH + H+ (R01221, EC 1.4.1.27). Catalysed by glycine cleavage system P protein (glycine dehydrogenase): 107347020; dihydrolipoyl dehydrogenase: 107346099; glycine cleavage system T protein (aminomethyltransferase): 107349918; glycine cleavage system H protein: 107355101.

Ornithine-ammonia cycle (module M00978, partly present):
Step 1: Ammonia <=> L-Glutamine. ATP + L-Glutamate + Ammonia <=> ADP + Orthophosphate + L-Glutamine (R00253, EC 6.3.1.2). Catalysed by glutamine synthetase: 107327524.
Step 2: L-Glutamine <=> Carbamoyl phosphate. 2 ATP + L-Glutamine + HCO3- + H2O <=> 2 ADP + Orthophosphate + L-Glutamate + Carbamoyl phosphate (R00575, EC 6.3.5.5). Catalysed by carbamoyl-phosphate synthase / aspartate carbamoyltransferase / dihydroorotase: 107347294.
Step 3: Carbamoyl phosphate <=> L-Citrulline. Carbamoyl phosphate + L-Ornithine <=> Orthophosphate + L-Citrulline (R01398, EC 2.1.3.3). Catalysed by ornithine carbamoyltransferase: 107339280.
Step 4: L-Citrulline <=> N-(L-Arginino)succinate. ATP + L-Citrulline + L-Aspartate <=> AMP + Diphosphate + N-(L-Arginino)succinate (R01954, EC 6.3.4.5). Catalysed by argininosuccinate synthase: 107330173, 107332923.
Step 5: N-(L-Arginino)succinate <=> L-Arginine. N-(L-Arginino)succinate <=> Fumarate + L-Arginine (R01086, EC 4.3.2.1). Catalysed by argininosuccinate lyase: 107331865.
Step 6: L-Arginine <=> CO2 + Ammonia. Reaction R13308. No gene is listed for this step.

Glyoxylate cycle (module M00012, partly present):
Step 1: Acetyl-CoA + Oxaloacetate <=> Citrate. Citrate + CoA <=> Acetyl-CoA + H2O + Oxaloacetate (R00351, EC 2.3.3.1). Catalysed by citrate synthase: 107335964.
Step 2: Citrate <=> cis-Aconitate. Citrate <=> cis-Aconitate + H2O (R01325, EC 4.2.1.3). Catalysed by aconitate hydratase: 107329495, 107339851.
Step 3: cis-Aconitate <=> Isocitrate. Isocitrate <=> cis-Aconitate + H2O (R01900, EC 4.2.1.3). Catalysed by aconitate hydratase: 107329495, 107339851.
Step 4: Isocitrate <=> Glyoxylate. Reaction R00479. No gene is listed for this step.
Step 5: Acetyl-CoA + Glyoxylate => (S)-Malate. Reaction R00472 or R00473 then R10612. No gene is listed for this step.
Step 6: (S)-Malate <=> Oxaloacetate. (S)-Malate + NAD+ <=> Oxaloacetate + NADH + H+ (R00342, EC 1.1.1.37). Catalysed by malate dehydrogenase: 107337641; malate dehydrogenase: 107341339.

Further reactions:
* 4alpha-Methylfecosterol <=> 24-Methylenelophenol (R07484, EC 5.3.3.5). Catalysed by cholestenol Delta-isomerase: 107353731.
* 4,4-Dimethyl-5alpha-cholesta-8,14,24-trien-3beta-ol <=> 14-Demethyllanosterol. 14-Demethyllanosterol + NADP+ <=> 4,4-Dimethyl-5alpha-cholesta-8,14,24-trien-3beta-ol + NADPH + H+ (R05639, EC 1.3.1.70). Catalysed by Delta14-sterol reductase (lamin-B receptor): 107327637, 107357912.
* OPC8-CoA <=> trans-2-Enoyl-OPC8-CoA. OPC8-CoA + FAD <=> trans-2-Enoyl-OPC8-CoA + FADH2 (R07888, EC 1.3.3.6). Catalysed by acyl-CoA oxidase: 107337959, 107338856, 107341705, 107351770.
* OPC6-CoA <=> trans-2-Enoyl-OPC6-CoA. OPC6-CoA + FAD <=> trans-2-Enoyl-OPC6-CoA + FADH2 (R07892, EC 1.3.3.6). Catalysed by acyl-CoA oxidase: 107337959, 107338856, 107341705, 107351770.
* OPC4-CoA <=> trans-2-Enoyl-OPC4-CoA. OPC4-CoA + FAD <=> trans-2-Enoyl-OPC4-CoA + FADH2 (R07896, EC 1.3.3.6). Catalysed by acyl-CoA oxidase: 107337959, 107338856, 107341705, 107351770.
* 4-Coumarate <=> p-Coumaroyl-CoA. ATP + 4-Coumarate + CoA <=> AMP + Diphosphate + p-Coumaroyl-CoA (R01616, EC 6.2.1.12). Catalysed by 4-coumarate--CoA ligase: 107334771, 107358166.
* Isopentenyl phosphate <=> Isopentenyl diphosphate. ATP + Isopentenyl phosphate <=> ADP + Isopentenyl diphosphate (R10093, EC 2.7.4.26). Catalysed by isopentenyl phosphate kinase: 107347187.
* (R)-2,3-Dihydroxy-3-methylbutanoate <=> 3-Methyl-2-oxobutanoic acid. (R)-2,3-Dihydroxy-3-methylbutanoate <=> 3-Methyl-2-oxobutanoic acid + H2O (R04441, EC 4.2.1.9). Catalysed by dihydroxy-acid dehydratase: 107330129, 107348875.
* 3-Methyl-2-oxobutanoic acid <=> L-Valine. L-Valine + 2-Oxoglutarate <=> 3-Methyl-2-oxobutanoic acid + L-Glutamate (R01214, EC 2.6.1.42). Catalysed by branched-chain amino acid aminotransferase: 107332809, 107348472.
* (R)-2,3-Dihydroxy-3-methylpentanoate <=> (S)-3-Methyl-2-oxopentanoic acid. (R)-2,3-Dihydroxy-3-methylpentanoate <=> (S)-3-Methyl-2-oxopentanoic acid + H2O (R05070, EC 4.2.1.9). Catalysed by dihydroxy-acid dehydratase: 107330129, 107348875.
* (S)-3-Methyl-2-oxopentanoic acid <=> L-Isoleucine. L-Isoleucine + 2-Oxoglutarate <=> (S)-3-Methyl-2-oxopentanoic acid + L-Glutamate (R02199, EC 2.6.1.42). Catalysed by branched-chain amino acid aminotransferase: 107332809, 107348472.
* L-Glutamate <=> L-Glutamyl-tRNA(Glu). tRNA(Glu) + L-Glutamate + ATP <=> L-Glutamyl-tRNA(Glu) + Diphosphate + AMP (R05578, EC 6.1.1.17). Catalysed by bifunctional glutamyl/prolyl-tRNA synthetase: 107336445.
* Riboflavin <=> FMN. ATP + Riboflavin <=> ADP + FMN (R00549, EC 2.7.1.26). Catalysed by riboflavin kinase: 107345406.
* FMN <=> FAD. ATP + FMN <=> Diphosphate + FAD (R00161, EC 2.7.7.2). Catalysed by FAD synthetase: 107339231.
* 4-Hydroxybenzoate + all-trans-Polyprenyl diphosphate <=> 4-Hydroxy-3-polyprenylbenzoate. all-trans-Polyprenyl diphosphate + 4-Hydroxybenzoate <=> 4-Hydroxy-3-polyprenylbenzoate + Diphosphate (R05000, EC 2.5.1.39). Catalysed by 4-hydroxybenzoate polyprenyltransferase: 107356226.
* 2-Methoxy-6-all-trans-polyprenyl-1,4-benzoquinol <=> 5-Methoxy-2-methyl-3-(all-trans-polyprenyl)benzene-1,4-diol. S-Adenosyl-L-methionine + 2-Methoxy-6-all-trans-polyprenyl-1,4-benzoquinol <=> S-Adenosyl-L-homocysteine + 5-Methoxy-2-methyl-3-(all-trans-polyprenyl)benzene-1,4-diol (R09737, EC 2.1.1.201). Catalysed by 2-methoxy-6-polyprenyl-1,4-benzoquinol methylase: 107347775.
* D-Fructose 6-phosphate <=> D-Mannose 6-phosphate. D-Mannose 6-phosphate <=> D-Fructose 6-phosphate (R00772, EC 5.3.1.8). Catalysed by mannose-6-phosphate isomerase: 107331918.
* D-Mannose 6-phosphate <=> D-Mannose 1-phosphate (R01818, EC 5.4.2.8). Catalysed by phosphomannomutase: 107346897, 107346932.
* D-Mannose 1-phosphate <=> GDP-mannose. GTP + D-Mannose 1-phosphate <=> Diphosphate + GDP-mannose (R00885, EC 2.7.7.13). Catalysed by mannose-1-phosphate guanylyltransferase: 107329074, 107351914.
* L-Methionine <=> S-Adenosyl-L-methionine. Orthophosphate + Diphosphate + S-Adenosyl-L-methionine <=> ATP + L-Methionine + H2O (R00177, EC 2.5.1.6). Catalysed by S-adenosylmethionine synthetase: 107350044, 107354123.
* Phosphoenolpyruvate <=> 3-Phosphonopyruvate (R00661, EC 5.4.2.9). Catalysed by phosphoenolpyruvate phosphomutase: 107334552.
* 3-Phosphonopyruvate <=> Phosphonoacetaldehyde. 3-Phosphonopyruvate <=> Phosphonoacetaldehyde + CO2 (R04053, EC 4.1.1.82). Catalysed by phosphonopyruvate decarboxylase: 107333309.
* Amylose <=> Starch (R02110, EC 2.4.1.18). Catalysed by 1,4-alpha-glucan branching enzyme: 107333783.
* Phenylpyruvate <=> L-Phenylalanine. L-Phenylalanine + 2-Oxoglutarate <=> Phenylpyruvate + L-Glutamate (R00694, EC 2.6.1.1, 2.6.1.5). Catalysed by tyrosine aminotransferase: 107335023, 107348167; aspartate aminotransferase, cytoplasmic: 107342068; aspartate aminotransferase, mitochondrial: 107332188, 107342271.
* trans,trans-Farnesyl diphosphate <=> ditrans,polycis-Polyprenyl diphosphate. trans,trans-Farnesyl diphosphate + n Isopentenyl diphosphate <=> ditrans,polycis-Polyprenyl diphosphate + n Diphosphate (R05556, EC 2.5.1.87). Catalysed by ditrans,polycis-polyprenyl diphosphate synthase: 107338445; dehydrodolichyl diphosphate syntase complex subunit NUS1: 107335638.
* trans,trans-Farnesyl diphosphate <=> all-trans-Decaprenyl diphosphate. trans,trans-Farnesyl diphosphate + 7 Isopentenyl diphosphate <=> all-trans-Decaprenyl diphosphate + 7 Diphosphate (R09249, EC 2.5.1.91). Catalysed by decaprenyl-diphosphate synthase subunit 1: 107352590; decaprenyl-diphosphate synthase subunit 2: 107348036.
* trans,trans-Farnesyl diphosphate <=> S-Farnesyl protein. trans,trans-Farnesyl diphosphate + Protein-cysteine <=> S-Farnesyl protein + Diphosphate (R09844, EC 2.5.1.58). Catalysed by protein farnesyltransferase subunit beta: 107335525.
* S-Farnesyl protein <=> Protein C-terminal S-farnesyl-L-cysteine. S-Farnesyl protein + H2O <=> Protein C-terminal S-farnesyl-L-cysteine + Peptide (R09845, EC 3.4.24.84). Catalysed by STE24 endopeptidase: 107336328; intramembrane prenyl-peptidase: 107357050.
* Protein C-terminal S-farnesyl-L-cysteine <=> Protein C-terminal S-farnesyl-L-cysteine methyl ester. S-Adenosyl-L-methionine + Protein C-terminal S-farnesyl-L-cysteine <=> S-Adenosyl-L-homocysteine + Protein C-terminal S-farnesyl-L-cysteine methyl ester (R04496, EC 2.1.1.100). Catalysed by protein-S-isoprenylcysteine O-methyltransferase: 107355711.
* Farnesylcysteine <=> 2-trans,6-trans-Farnesal. Farnesylcysteine + Oxygen + H2O <=> 2-trans,6-trans-Farnesal + L-Cysteine + Hydrogen peroxide (R09562, EC 1.8.3.5, 1.8.3.6). Catalysed by prenylcysteine oxidase / farnesylcysteine lyase: 107343001.
* Acyl-carrier protein + Malonyl-CoA <=> Malonyl-[acyl-carrier protein]. Malonyl-CoA + Acyl-carrier protein <=> CoA + Malonyl-[acyl-carrier protein] (R01626, EC 2.3.1.39). Catalysed by [acyl-carrier-protein] S-malonyltransferase: 107358872.
* Acetyl-CoA + Oxaloacetate <=> Citrate. ATP + Citrate + CoA <=> ADP + Orthophosphate + Acetyl-CoA + Oxaloacetate (R00352, EC 2.3.3.8). Catalysed by ATP citrate (pro-S)-lyase: 107347837, 107353141.
* Acetaldehyde <=> Acetate. Acetaldehyde + NAD+ + H2O <=> Acetate + NADH + H+ (R00710, EC 1.2.1.3). Catalysed by aldehyde dehydrogenase (NAD+): 107333300, 107349609; aldehyde dehydrogenase family 9 member A1: 107327307; aldehyde dehydrogenase family 7 member A1: 107348248.
* Acetate <=> Acetyl-CoA. ATP + Acetate + CoA <=> AMP + Diphosphate + Acetyl-CoA (R00235, EC 6.2.1.1). Catalysed by acetyl-CoA synthetase: 107327339, 107329056, 107335083.
* Propanoyl-CoA + Acetyl-CoA <=> 2-Methylacetoacetyl-CoA. Propanoyl-CoA + Acetyl-CoA <=> CoA + 2-Methylacetoacetyl-CoA (R00927, EC 2.3.1.16). Catalysed by acetyl-CoA acyltransferase 2: 107333787; acetyl-CoA acyltransferase: 107336005.
* trans-Cinnamate <=> Cinnamoyl-CoA. ATP + trans-Cinnamate + CoA <=> AMP + Diphosphate + Cinnamoyl-CoA (R02255, EC 6.2.1.12). Catalysed by 4-coumarate--CoA ligase: 107334771, 107358166.
* Very-long-chain acyl-CoA + Malonyl-CoA <=> Very-long-chain 3-oxoacyl-CoA. Very-long-chain acyl-CoA + Malonyl-CoA <=> Very-long-chain 3-oxoacyl-CoA + CO2 + CoA (R10825, EC 2.3.1.199). Catalysed by elongation of very long chain fatty acids protein 5: 107331549; elongation of very long chain fatty acids protein 4: 107331551, 107341379, 107341401, 107341402, 107341403, 107341404.
* Malonyl-CoA <=> Dodecanoyl-[acyl-carrier protein]. Malonyl-CoA + Acetyl-CoA <=> Dodecanoyl-[acyl-carrier protein] (R11671). Catalysed by [acyl-carrier-protein] S-malonyltransferase: 107358872.
* 4-Hydroxybenzoate + all-trans-Nonaprenyl diphosphate <=> 3-Nonaprenyl-4-hydroxybenzoate. all-trans-Nonaprenyl diphosphate + 4-Hydroxybenzoate <=> Diphosphate + 3-Nonaprenyl-4-hydroxybenzoate (R07273, EC 2.5.1.39). Catalysed by 4-hydroxybenzoate polyprenyltransferase: 107356226.
* L-Aspartate <=> Oxaloacetate. L-Aspartate + 2-Oxoglutarate <=> Oxaloacetate + L-Glutamate (R00355, EC 2.6.1.1). Catalysed by aspartate aminotransferase, cytoplasmic: 107342068; aspartate aminotransferase, mitochondrial: 107332188, 107342271.
* Pyruvate <=> Phosphoenolpyruvate. ATP + Pyruvate <=> ADP + Phosphoenolpyruvate (R00200, EC 2.7.1.40). Catalysed by pyruvate kinase: 107347254.
* Pyruvate <=> Acetyl-CoA. Pyruvate + CoA + NAD+ <=> Acetyl-CoA + CO2 + NADH + H+ (R00209, EC 1.2.1.104). Catalysed by pyruvate dehydrogenase E1 component subunit alpha: 107330258, 107350497; pyruvate dehydrogenase E1 component subunit beta: 107355899; dihydrolipoyl dehydrogenase: 107346099; pyruvate dehydrogenase E2 component (dihydrolipoyllysine-residue acetyltransferase): 107341758.
* Oxaloacetate <=> Phosphoenolpyruvate. GTP + Oxaloacetate <=> GDP + Phosphoenolpyruvate + CO2 (R00431, EC 4.1.1.32). Catalysed by phosphoenolpyruvate carboxykinase (GTP): 107357746.
* Oxaloacetate <=> Phosphoenolpyruvate. ITP + Oxaloacetate <=> IDP + Phosphoenolpyruvate + CO2 (R00726, EC 4.1.1.32). Catalysed by phosphoenolpyruvate carboxykinase (GTP): 107357746.
* Caffeate <=> Caffeoyl-CoA. ATP + Caffeate + CoA <=> AMP + Diphosphate + Caffeoyl-CoA (R01943, EC 6.2.1.12). Catalysed by 4-coumarate--CoA ligase: 107334771, 107358166.
* Ferulate <=> Feruloyl-CoA. ATP + Ferulate + CoA <=> AMP + Diphosphate + Feruloyl-CoA (R02194, EC 6.2.1.12). Catalysed by 4-coumarate--CoA ligase: 107334771, 107358166.
* Sinapyl alcohol <=> Syringyl lignin (R03919, EC 1.11.1.7). Catalysed by peroxiredoxin 6: 107332921.
* Sinapate <=> Sinapoyl-CoA. ATP + Sinapate + CoA <=> AMP + Diphosphate + Sinapoyl-CoA (R02221, EC 6.2.1.12). Catalysed by 4-coumarate--CoA ligase: 107334771, 107358166.
* 5-Hydroxyferulic acid <=> 5-Hydroxyferuloyl-CoA. 5-Hydroxyferulic acid + CoA + ATP <=> 5-Hydroxyferuloyl-CoA + AMP + Diphosphate (R06583, EC 6.2.1.12). Catalysed by 4-coumarate--CoA ligase: 107334771, 107358166.
* Dopamine <=> 3,4-Dihydroxyphenylacetaldehyde. Dopamine + H2O + Oxygen <=> 3,4-Dihydroxyphenylacetaldehyde + Ammonia + Hydrogen peroxide (R04300, EC 1.4.3.4). Catalysed by monoamine oxidase: 107339509, 107356521, 107358276.
* L-Tyrosine <=> 3,4-Dihydroxy-L-phenylalanine. L-Tyrosine + Oxygen <=> 3,4-Dihydroxy-L-phenylalanine + H2O (R00731, EC 1.14.18.1). Catalysed by tyrosinase: 107334638, 107353911, 107356803.
* L-Tyrosine <=> 3-(4-Hydroxyphenyl)pyruvate. L-Tyrosine + 2-Oxoglutarate <=> 3-(4-Hydroxyphenyl)pyruvate + L-Glutamate (R00734, EC 2.6.1.1, 2.6.1.5). Catalysed by tyrosine aminotransferase: 107335023, 107348167; aspartate aminotransferase, cytoplasmic: 107342068; aspartate aminotransferase, mitochondrial: 107332188, 107342271.
* Tyramine <=> Dopamine. Tyramine + Oxygen + NADH + H+ <=> Dopamine + NAD+ + H2O (R02383, EC 1.14.18.1). Catalysed by tyrosinase: 107334638, 107353911, 107356803.
* Coniferyl alcohol <=> Guaiacyl lignin (R02596, EC 1.11.1.7). Catalysed by peroxiredoxin 6: 107332921.
* 4-Coumaryl alcohol <=> p-Hydroxyphenyl lignin (R04007, EC 1.11.1.7). Catalysed by peroxiredoxin 6: 107332921.
* Dimethylallyl diphosphate <=> tRNA containing 6-isopentenyladenosine. Dimethylallyl diphosphate + tRNA adenine <=> Diphosphate + tRNA containing 6-isopentenyladenosine (R01122, EC 2.5.1.75). Catalysed by tRNA dimethylallyltransferase: 107333029.
* Menaquinol <=> 2,3-Epoxymenaquinone. 2,3-Epoxymenaquinone + Gla protein + H2O <=> Menaquinol + Gla protein precursor + CO2 + Oxygen (R09991, EC 4.1.1.90). Catalysed by vitamin K-dependent gamma-carboxylase: 107336790.
* Menaquinone <=> 2,3-Epoxymenaquinone. 2,3-Epoxymenaquinone + Dithiothreitol <=> Menaquinone + Oxidized dithiothreitol + H2O (R09992, EC 1.17.4.4). Catalysed by vitamin-K-epoxide reductase (warfarin-sensitive): 107340505.
* Phylloquinone <=> Vitamin K1 epoxide. Phylloquinone + Oxidized dithiothreitol + H2O <=> Vitamin K1 epoxide + Dithiothreitol (R03511, EC 1.17.4.4). Catalysed by vitamin-K-epoxide reductase (warfarin-sensitive): 107340505.
* Phylloquinol <=> Vitamin K1 epoxide. Gla protein + Vitamin K1 epoxide + H2O <=> Gla protein precursor + Phylloquinol + CO2 + Oxygen (R05144, EC 4.1.1.90). Catalysed by vitamin K-dependent gamma-carboxylase: 107336790.
* Roquefortine D <=> Roquefortine C (R12440, EC 1.-.-.-). Catalysed by gliotoxin/aspirochlorine/mycotoxins biosynthesis cytochrome P450 monooxygenase: 107341860.
* Histidyltryptophyldiketopiperazine <=> Dehydrohistidyltryptophyldiketopiperazine (R12438, EC 1.-.-.-). Catalysed by gliotoxin/aspirochlorine/mycotoxins biosynthesis cytochrome P450 monooxygenase: 107341860.
* L-Glutamate <=> 2-Oxoglutarate. 2 L-Glutamate + NAD+ <=> L-Glutamine + 2-Oxoglutarate + NADH + H+ (R00093, EC 1.4.1.14). Catalysed by glutamate synthase (NADH): 107355563.
* 2-Oxoglutarate <=> Succinyl-CoA. 2-Oxoglutarate + CoA + NAD+ <=> Succinyl-CoA + CO2 + NADH + H+ (R08549, EC 1.2.1.105). Catalysed by 2-oxoglutarate dehydrogenase E1 component: 107328249, 107355973; dihydrolipoyl dehydrogenase: 107346099; 2-oxoglutarate dehydrogenase E2 component (dihydrolipoamide succinyltransferase): 107349215.
* L-Glutamate <=> L-Glutamyl 5-phosphate. ATP + L-Glutamate <=> ADP + L-Glutamyl 5-phosphate (R00239, EC 2.7.2.11). Catalysed by delta-1-pyrroline-5-carboxylate synthetase: 107355555.
* L-Glutamate <=> N-Acetyl-L-glutamate. Acetyl-CoA + L-Glutamate <=> CoA + N-Acetyl-L-glutamate (R00259, EC 2.3.1.1). Catalysed by N-acetylglutamate synthase: 107350431.
* Uroporphyrinogen I <=> Coproporphyrinogen I. Uroporphyrinogen I <=> Coproporphyrinogen I + 4 CO2 (R04972, EC 4.1.1.37). Catalysed by uroporphyrinogen decarboxylase: 107353635, 107354830.
* Coproporphyrinogen III <=> Coproporphyrin III. Coproporphyrinogen III + 3 Oxygen <=> Coproporphyrin III + 3 Hydrogen peroxide (R04178, EC 1.3.3.15). Catalysed by protoporphyrinogen/coproporphyrinogen III oxidase: 107328599.
* Heme O <=> Heme A. Heme O + H2O + 2 Acceptor <=> Heme A + 2 Reduced acceptor (R07412, EC 1.17.99.9). Catalysed by heme a synthase: 107344329, 107344716.
* 3-Phospho-D-glycerate <=> 3-Phospho-D-glyceroyl phosphate. ATP + 3-Phospho-D-glycerate <=> ADP + 3-Phospho-D-glyceroyl phosphate (R01512, EC 2.7.2.3). Catalysed by phosphoglycerate kinase: 107353634, 107354815.
* 3-Phospho-D-glycerate <=> 3-Phosphonooxypyruvate. 3-Phospho-D-glycerate + NAD+ <=> 3-Phosphonooxypyruvate + NADH + H+ (R01513, EC 1.1.1.95). Catalysed by D-3-phosphoglycerate dehydrogenase / 2-oxoglutarate reductase: 107354697.
* L-Serine <=> Pyruvate. L-Serine <=> Pyruvate + Ammonia (R00220, EC 4.3.1.17, 4.3.1.19). Catalysed by threonine dehydratase: 107335533; L-serine/L-threonine ammonia-lyase: 107337963.
* L-Serine <=> O-Phospho-L-serine. O-Phospho-L-serine + H2O <=> L-Serine + Orthophosphate (R00582, EC 3.1.3.3). Catalysed by phosphoserine phosphatase: 107355877.
* O-Phospho-L-serine <=> 3-Phosphonooxypyruvate. O-Phospho-L-serine + 2-Oxoglutarate <=> 3-Phosphonooxypyruvate + L-Glutamate (R04173, EC 2.6.1.52). Catalysed by phosphoserine aminotransferase: 107350905.
* L-Cystathionine <=> L-Cysteine. L-Cystathionine + H2O <=> L-Cysteine + Ammonia + 2-Oxobutanoate (R01001, EC 4.4.1.1). Catalysed by cystathionine gamma-lyase: 107327476, 107355774, 107355787.
* L-Homocysteine <=> L-Methionine. 5-Methyltetrahydrofolate + L-Homocysteine <=> Tetrahydrofolate + L-Methionine (R00946, EC 2.1.1.13). Catalysed by 5-methyltetrahydrofolate--homocysteine methyltransferase: 107337564.
* 2-Oxo-5-methylthiopentanoic acid <=> Homomethionine. 2-Oxo-5-methylthiopentanoic acid + L-Amino acid <=> Homomethionine + 2-Oxo acid (R08622, EC 2.6.1.-). Catalysed by branched-chain amino acid aminotransferase: 107332809, 107348472.
* L-Homocysteine <=> L-Methionine. Betaine + L-Homocysteine <=> N,N-Dimethylglycine + L-Methionine (R02821, EC 2.1.1.5). Catalysed by betaine-homocysteine S-methyltransferase: 107340042, 107342964.
* L-Homocysteine <=> L-Methionine. S-Methyl-L-methionine + L-Homocysteine <=> 2 L-Methionine (R11063, EC 2.1.1.10). Catalysed by homocysteine S-methyltransferase: 107332587, 107340771.
* D-Glycerate <=> 2-Phospho-D-glycerate. D-Glycerate + ATP <=> 2-Phospho-D-glycerate + ADP (R08572, EC 2.7.1.165). Catalysed by glycerate 2-kinase: 107344818.
* 2-Phospho-D-glycerate <=> Phosphoenolpyruvate. 2-Phospho-D-glycerate <=> Phosphoenolpyruvate + H2O (R00658, EC 4.2.1.11). Catalysed by enolase 1/2/3: 107330595, 107338477; enolase 4: 107351695.
* 2-Phospho-D-glycerate <=> 3-Phospho-D-glycerate (R01518, EC 5.4.2.12). Catalysed by 2,3-bisphosphoglycerate-independent phosphoglycerate mutase: 107354794.
* Ammonia <=> L-Glutamine. L-Glutamine + H2O <=> L-Glutamate + Ammonia (R00256, EC 3.5.1.2, 6.3.5.5). Catalysed by glutaminase: 107343270; carbamoyl-phosphate synthase / aspartate carbamoyltransferase / dihydroorotase: 107347294.
* L-Proline <=> (S)-1-Pyrroline-5-carboxylate. L-Proline + NAD+ <=> (S)-1-Pyrroline-5-carboxylate + NADH + H+ (R01248, EC 1.5.1.2). Catalysed by pyrroline-5-carboxylate reductase: 107338396, 107339935.
* L-Proline <=> (S)-1-Pyrroline-5-carboxylate. L-Proline + NADP+ <=> (S)-1-Pyrroline-5-carboxylate + NADPH + H+ (R01251, EC 1.5.1.2). Catalysed by pyrroline-5-carboxylate reductase: 107338396, 107339935.
* L-Proline <=> (S)-1-Pyrroline-5-carboxylate. L-Proline + Quinone <=> (S)-1-Pyrroline-5-carboxylate + Hydroquinone (R01253, EC 1.5.5.2). Catalysed by proline dehydrogenase: 107335361.
* ATP + Glycerol <=> ADP + sn-Glycerol 3-phosphate (R00847, EC 2.7.1.30). Catalysed by glycerol kinase: 107328730.
* ATP + Glycerone <=> ADP + Glycerone phosphate (R01011, EC 2.7.1.29). Catalysed by triose/dihydroxyacetone kinase / FAD-AMP lyase (cyclizing): 107338117.
* ADP <=> ATP. ATP + H2O <=> ADP + Orthophosphate (R00086, EC 3.6.1.15, 3.6.1.5). Catalysed by apyrase: 107336049, 107336082; nucleoside-triphosphatase: 107339794.
* Links 1-Acylglycerol and Glycerol. 1-Acylglycerol + H2O <=> Glycerol + Fatty acid (R01351, EC 3.1.1.23). Catalysed by acylglycerol lipase: 107350256, 107354360; abhydrolase domain-containing protein 16A: 107344751.
* Links D-Glyceraldehyde and D-Glycerate. D-Glyceraldehyde + NAD+ + H2O <=> D-Glycerate + NADH + H+ (R01752, EC 1.2.1.3). Catalysed by aldehyde dehydrogenase (NAD+): 107333300, 107349609; aldehyde dehydrogenase family 9 member A1: 107327307; aldehyde dehydrogenase family 7 member A1: 107348248.
* Links Triacylglycerol and 1,2-Diacyl-sn-glycerol. Triacylglycerol + H2O <=> 1,2-Diacyl-sn-glycerol + Fatty acid (R02250, EC 3.1.1.3). Catalysed by pancreatic triacylglycerol lipase: 107329024, 107356119; pancreatic lipase-related protein 1: 107329026, 107338288, 107338289, 107351835; pancreatic lipase-related protein 2: 107333269, 107350010, 107351834; patatin-like phospholipase domain-containing protein 2: 107346163.
* 1,2-Diacyl-sn-glycerol <=> Phosphatidate. Phosphatidate + H2O <=> 1,2-Diacyl-sn-glycerol + Orthophosphate (R02239, EC 3.1.3.4). Catalysed by phospholipid phosphatase: 107328044, 107335041, 107335042; phosphatidate phosphatase LPIN: 107341810; diacylglycerol diphosphate phosphatase / phosphatidate phosphatase: 107327785.
* Phosphatidylserine <=> Phosphatidylethanolamine. Phosphatidylserine <=> Phosphatidylethanolamine + CO2 (R02055, EC 4.1.1.65). Catalysed by phosphatidylserine decarboxylase: 107327369, 107327474, 107347755, 107357785, 107357787, 107357788, 107357789, 107357790, 107357791.
* Phosphatidylethanolamine <=> Phosphatidate. Phosphatidylethanolamine + H2O <=> Ethanolamine + Phosphatidate (R02051, EC 3.1.4.4). Catalysed by phospholipase D1/2: 107352864; phospholipase D3/4: 107338276.
* Phosphatidate <=> CDP-diacylglycerol. CTP + Phosphatidate <=> Diphosphate + CDP-diacylglycerol (R01799, EC 2.7.7.41). Catalysed by phosphatidate cytidylyltransferase: 107350001.
* Phosphatidylcholine <=> Phosphatidate. Phosphatidylcholine + H2O <=> Phosphatidate + Choline (R01310, EC 3.1.4.4). Catalysed by phospholipase D1/2: 107352864; phospholipase D3/4: 107338276.
* Phosphatidate <=> 1-Acyl-sn-glycerol 3-phosphate. Phosphatidate + CoA <=> 1-Acyl-sn-glycerol 3-phosphate + Acyl-CoA (R02241, EC 2.3.1.51). Catalysed by lysophosphatidate acyltransferase: 107339418; lysocardiolipin and lysophospholipid acyltransferase: 107338172; lysophospholipid acyltransferase 1/2: 107336770, 107336771; lysophosphatidic acid acyltransferase / lysophosphatidylinositol acyltransferase: 107355831; lysophosphatidiate acyltransferase: 107340829.
* 1,2-Diacyl-sn-glycerol <=> Phosphatidate. ATP + 1,2-Diacyl-sn-glycerol <=> ADP + Phosphatidate (R02240, EC 2.7.1.107). Catalysed by diacylglycerol kinase (ATP): 107329067, 107333674, 107338860, 107340381, 107343292, 107349317, 107356478.
* Links Triacylglycerol and 1,2-Diacyl-sn-glycerol. Triacylglycerol + CoA <=> 1,2-Diacyl-sn-glycerol + Acyl-CoA (R02251, EC 2.3.1.20). Catalysed by diacylglycerol O-acyltransferase 1: 107351603.
